A KEGG organism pathway
Organism: Oceanihabitans sp. IOP_32 (Prokaryotes > Bacteria > Bacteroidota > Oceanihabitans)
Genes are placed on KEGG's reference pathway by orthology. The organism may not use every step.
Only part of this genome's gene assignments is listed here. (part 4 of 6)

Reaction sequence 59 (genes listed for only part of it):
4. N-Acetyl-alpha-D-glucosamine 1-phosphate <=> UDP-N-acetyl-alpha-D-glucosamine. Reaction R00416.
5. UDP-N-acetyl-alpha-D-glucosamine <=> UDP-N-acetyl-3-(1-carboxyvinyl)-D-glucosamine. Phosphoenolpyruvate + UDP-N-acetyl-alpha-D-glucosamine <=> UDP-N-acetyl-3-(1-carboxyvinyl)-D-glucosamine + Orthophosphate (R00660, EC 2.5.1.7). Catalysed by UDP-N-acetylglucosamine 1-carboxyvinyltransferase: murA (FEZ18_01955).
6. UDP-N-acetyl-3-(1-carboxyvinyl)-D-glucosamine <=> UDP-N-acetylmuramate. UDP-N-acetylmuramate + NAD+ <=> UDP-N-acetyl-3-(1-carboxyvinyl)-D-glucosamine + NADH + H+ (R03191, EC 1.3.1.98). Catalysed by UDP-N-acetylmuramate dehydrogenase: murB (FEZ18_12425). Alternatively: UDP-N-acetylmuramate + NADP+ <=> UDP-N-acetyl-3-(1-carboxyvinyl)-D-glucosamine + NADPH + H+ (R03192, EC 1.3.1.98). Catalysed by UDP-N-acetylmuramate dehydrogenase: murB.

Reaction sequence 60:
1. Chorismate <=> Prephenate (R01715, EC 5.4.99.5). Catalysed by chorismate mutase: FEZ18_03245.
2. Prephenate <=> Phenylpyruvate. Prephenate <=> Phenylpyruvate + H2O + CO2 (R01373, EC 4.2.1.51). Catalysed by prephenate dehydratase: FEZ18_03260.
3. Phenylpyruvate <=> L-Phenylalanine. L-Phenylalanine + 2-Oxoglutarate <=> Phenylpyruvate + L-Glutamate (R00694, EC 2.6.1.1, 2.6.1.9). Catalysed by aspartate aminotransferase: FEZ18_11670, FEZ18_12430; histidinol-phosphate aminotransferase: hisC.

Reaction sequence 61:
1. Phosphoenolpyruvate <=> Oxaloacetate. Orthophosphate + Oxaloacetate <=> H2O + Phosphoenolpyruvate + CO2 (R00345, EC 4.1.1.31). Catalysed by phosphoenolpyruvate carboxylase: FEZ18_07490.
2. Oxaloacetate <=> L-Aspartate. L-Aspartate + 2-Oxoglutarate <=> Oxaloacetate + L-Glutamate (R00355, EC 2.6.1.1). Catalysed by aspartate aminotransferase: FEZ18_11670, FEZ18_12430.
3. L-Aspartate <=> Oxaloacetate. Reaction R00355 (FEZ18_11670, FEZ18_12430), as in step 2 of reaction sequence 61.
4. Oxaloacetate <=> Phosphoenolpyruvate. Reaction R00341 (pckA), as in step 1 of reaction sequence 6.

Reaction sequence 62:
1. Propanoyl-CoA <=> (S)-Methylmalonyl-CoA. ATP + Propanoyl-CoA + HCO3- <=> ADP + Orthophosphate + (S)-Methylmalonyl-CoA (R01859, EC 6.4.1.3). Catalysed by propionyl-CoA carboxylase beta subunit: FEZ18_01040.
2. (S)-Methylmalonyl-CoA <=> (R)-Methylmalonyl-CoA. (R)-Methylmalonyl-CoA <=> (S)-Methylmalonyl-CoA (R02765, EC 5.1.99.1). Catalysed by methylmalonyl-CoA/ethylmalonyl-CoA epimerase: mce (FEZ18_06820).
3. (R)-Methylmalonyl-CoA <=> Succinyl-CoA (R00833, EC 5.4.99.2). Catalysed by methylmalonyl-CoA mutase: scpA (FEZ18_10870), FEZ18_10875.

Reaction sequence 63 (genes listed for only part of it):
1. Pyruvate <=> (R)-2-Methylmalate. Reaction R07399.
2. (R)-2-Methylmalate <=> 2-Methylmaleate. (R)-2-Methylmalate <=> 2-Methylmaleate + H2O (R03896, EC 4.2.1.35). Catalysed by 3-isopropylmalate/(R)-2-methylmalate dehydratase large subunit: leuC; 3-isopropylmalate/(R)-2-methylmalate dehydratase small subunit: leuD.
3. 2-Methylmaleate <=> D-erythro-3-Methylmalate. 2-Methylmaleate + H2O <=> D-erythro-3-Methylmalate (R03898, EC 4.2.1.35). Catalysed by 3-isopropylmalate/(R)-2-methylmalate dehydratase large subunit: leuC; 3-isopropylmalate/(R)-2-methylmalate dehydratase small subunit: leuD.
4. D-erythro-3-Methylmalate <=> 2-Oxobutanoate. 2-Oxobutanoate + CO2 + NADH + H+ <=> D-erythro-3-Methylmalate + NAD+ (R00994, EC 1.1.1.85). Catalysed by 3-isopropylmalate dehydrogenase: leuB.

Reaction sequence 64 (genes listed for only part of it):
1. Acetyl-CoA <=> Acetoacetyl-CoA. Reaction R00238 (FEZ18_12135, FEZ18_02890), as in step 1 of reaction sequence 58.
2. Acetoacetyl-CoA + Acetyl-CoA <=> (S)-3-Hydroxy-3-methylglutaryl-CoA. Reaction R01978.
3. (S)-3-Hydroxy-3-methylglutaryl-CoA <=> Acetoacetate + Acetyl-CoA. (S)-3-Hydroxy-3-methylglutaryl-CoA <=> Acetyl-CoA + Acetoacetate (R01360, EC 4.1.3.4). Catalysed by hydroxymethylglutaryl-CoA lyase: FEZ18_09395.
4. Acetoacetate <=> (R)-3-Hydroxybutanoate. (R)-3-Hydroxybutanoate + NAD+ <=> Acetoacetate + NADH + H+ (R01361, EC 1.1.1.30). Catalysed by 3-hydroxybutyrate dehydrogenase: FEZ18_07435.
5. From the product of step 3: Acetoacetate <=> Acetone. Reaction R01366.

Reaction sequence 65 (genes listed for only part of it):
1. L-Arginine <=> Agmatine. L-Arginine <=> Agmatine + CO2 (R00566, EC 4.1.1.19). Catalysed by arginine decarboxylase: FEZ18_04290.
2. Agmatine <=> Putrescine. Agmatine + H2O <=> Putrescine + Urea (R01157, EC 3.5.3.11). Catalysed by agmatinase: speB (FEZ18_04295).
3. New starting compound: S-Adenosyl-L-methionine <=> S-Adenosylmethioninamine. Reaction R00178.
4. S-Adenosylmethioninamine + Putrescine <=> Spermidine. Reaction R01920.

Reaction sequence 66 (genes listed for only part of it):
1. GMP <=> Guanosine. GMP + H2O <=> Guanosine + Orthophosphate (R01227, EC 3.1.3.5). Catalysed by 5'-nucleotidase: FEZ18_14565; 5'/3'-nucleotidase: surE (FEZ18_03625).
2. Guanosine <=> Guanine. Guanosine + Orthophosphate <=> Guanine + alpha-D-Ribose 1-phosphate (R02147, EC 2.4.2.1). Catalysed by purine-nucleoside phosphorylase: FEZ18_04570; purine-nucleoside phosphorylase: deoD (FEZ18_11900).
3. Guanine <=> Xanthine. Reaction R01676.
4. Xanthine <=> Urate. Reaction R02103 or R02107.

Reaction sequence 67 (genes listed for only part of it):
1. Lycopene <=> delta-Carotene. Reaction R06963.
2. delta-Carotene <=> alpha-Carotene (R06962, EC 5.5.1.19). Catalysed by lycopene beta-cyclase: FEZ18_11925.
3. alpha-Carotene <=> Zeinoxanthin. alpha-Carotene + 2 Reduced ferredoxin + H+ + Oxygen <=> Zeinoxanthin + 2 Oxidized ferredoxin + H2O (R07530, EC 1.14.15.24). Catalysed by beta-carotene 3-hydroxylase: FEZ18_00450.
4. Zeinoxanthin <=> Lutein. Reaction R07531.

Further reactions:
  (S)-3-Hydroxyhexadecanoyl-CoA <=> 3-Oxopalmitoyl-CoA. (S)-3-Hydroxyhexadecanoyl-CoA + NAD+ <=> 3-Oxopalmitoyl-CoA + NADH + H+ (R04737, EC 1.1.1.35). Catalysed by 3-hydroxyacyl-CoA dehydrogenase: FEZ18_02870.
  3-Oxopalmitoyl-CoA <=> Tetradecanoyl-CoA + Acetyl-CoA. Tetradecanoyl-CoA + Acetyl-CoA <=> CoA + 3-Oxopalmitoyl-CoA (R03991, EC 2.3.1.16). Catalysed by acetyl-CoA acyltransferase: FEZ18_02890.
  (S)-3-Hydroxytetradecanoyl-CoA <=> 3-Oxotetradecanoyl-CoA. (S)-3-Hydroxytetradecanoyl-CoA + NAD+ <=> 3-Oxotetradecanoyl-CoA + NADH (R04739, EC 1.1.1.35). Catalysed by 3-hydroxyacyl-CoA dehydrogenase: FEZ18_02870.
  3-Oxotetradecanoyl-CoA <=> Lauroyl-CoA + Acetyl-CoA. Lauroyl-CoA + Acetyl-CoA <=> CoA + 3-Oxotetradecanoyl-CoA (R03858, EC 2.3.1.16). Catalysed by acetyl-CoA acyltransferase: FEZ18_02890.
  (S)-3-Hydroxydodecanoyl-CoA <=> 3-Oxododecanoyl-CoA. (S)-3-Hydroxydodecanoyl-CoA + NAD+ <=> 3-Oxododecanoyl-CoA + NADH + H+ (R04741, EC 1.1.1.35). Catalysed by 3-hydroxyacyl-CoA dehydrogenase: FEZ18_02870.
  3-Oxododecanoyl-CoA <=> Decanoyl-CoA + Acetyl-CoA. Decanoyl-CoA + Acetyl-CoA <=> CoA + 3-Oxododecanoyl-CoA (R04742, EC 2.3.1.16). Catalysed by acetyl-CoA acyltransferase: FEZ18_02890.
  (S)-Hydroxydecanoyl-CoA <=> 3-Oxodecanoyl-CoA. (S)-Hydroxydecanoyl-CoA + NAD+ <=> 3-Oxodecanoyl-CoA + NADH + H+ (R04743, EC 1.1.1.35). Catalysed by 3-hydroxyacyl-CoA dehydrogenase: FEZ18_02870.
  3-Oxodecanoyl-CoA <=> Octanoyl-CoA + Acetyl-CoA. Octanoyl-CoA + Acetyl-CoA <=> CoA + 3-Oxodecanoyl-CoA (R03778, EC 2.3.1.16). Catalysed by acetyl-CoA acyltransferase: FEZ18_02890.
  (S)-3-Hydroxyoctanoyl-CoA <=> 3-Oxooctanoyl-CoA. (S)-3-Hydroxyoctanoyl-CoA + NAD+ <=> 3-Oxooctanoyl-CoA + NADH + H+ (R04745, EC 1.1.1.35). Catalysed by 3-hydroxyacyl-CoA dehydrogenase: FEZ18_02870.
  3-Oxooctanoyl-CoA <=> Hexanoyl-CoA + Acetyl-CoA. Hexanoyl-CoA + Acetyl-CoA <=> CoA + 3-Oxooctanoyl-CoA (R04747, EC 2.3.1.16). Catalysed by acetyl-CoA acyltransferase: FEZ18_02890.
  (S)-Hydroxyhexanoyl-CoA <=> 3-Oxohexanoyl-CoA. (S)-Hydroxyhexanoyl-CoA + NAD+ <=> 3-Oxohexanoyl-CoA + NADH + H+ (R04748, EC 1.1.1.35). Catalysed by 3-hydroxyacyl-CoA dehydrogenase: FEZ18_02870.
  3-Oxohexanoyl-CoA <=> Butanoyl-CoA + Acetyl-CoA. Acetyl-CoA + Butanoyl-CoA <=> CoA + 3-Oxohexanoyl-CoA (R01177, EC 2.3.1.16, 2.3.1.9). Catalysed by acetyl-CoA C-acetyltransferase: FEZ18_12135; acetyl-CoA acyltransferase: FEZ18_02890.
  Crotonoyl-CoA <=> (S)-3-Hydroxybutanoyl-CoA. (S)-3-Hydroxybutanoyl-CoA <=> Crotonoyl-CoA + H2O (R03026, EC 4.2.1.150). Catalysed by short-chain-enoyl-CoA hydratase: FEZ18_07260.
  (S)-3-Hydroxybutanoyl-CoA <=> Acetoacetyl-CoA. (S)-3-Hydroxybutanoyl-CoA + NAD+ <=> Acetoacetyl-CoA + NADH + H+ (R01975, EC 1.1.1.35). Catalysed by 3-hydroxyacyl-CoA dehydrogenase: FEZ18_02870.
  2-Hydroxymuconate semialdehyde <=> 2-Hydroxymuconate. 2-Hydroxymuconate semialdehyde + NAD+ + H2O <=> 2-Hydroxymuconate + NADH + H+ (R02762, EC 1.2.1.85). Catalysed by aminomuconate-semialdehyde/2-hydroxymuconate-6-semialdehyde dehydrogenase: FEZ18_11750.
  4-Hydroxy-2-oxopentanoate <=> Pyruvate + Acetaldehyde. Acetaldehyde + Pyruvate <=> 4-Hydroxy-2-oxopentanoate (R00750, EC 4.1.3.39). Catalysed by 4-hydroxy 2-oxovalerate aldolase: FEZ18_06325.
  2-Hydroxy-5-methyl-cis,cis-muconic semialdehyde <=> 2-Hydroxy-5-methyl-cis,cis-muconate. 2-Hydroxy-5-methyl-cis,cis-muconic semialdehyde + NAD+ + H2O <=> 2-Hydroxy-5-methyl-cis,cis-muconate + NADH + H+ (R05353, EC 1.2.1.85). Catalysed by aminomuconate-semialdehyde/2-hydroxymuconate-6-semialdehyde dehydrogenase: FEZ18_11750.
  3-Oxo-OPC8-CoA <=> OPC6-CoA. OPC6-CoA + Acetyl-CoA <=> CoA + 3-Oxo-OPC8-CoA (R07891, EC 2.3.1.16). Catalysed by acetyl-CoA acyltransferase: FEZ18_02890.
  3-Oxo-OPC6-CoA <=> OPC4-CoA. OPC4-CoA + Acetyl-CoA <=> CoA + 3-Oxo-OPC6-CoA (R07895, EC 2.3.1.16). Catalysed by acetyl-CoA acyltransferase: FEZ18_02890.
  3-Oxo-OPC4-CoA <=> (+)-7-Isojasmonic acid CoA. (+)-7-Isojasmonic acid CoA + Acetyl-CoA <=> CoA + 3-Oxo-OPC4-CoA (R07899, EC 2.3.1.16). Catalysed by acetyl-CoA acyltransferase: FEZ18_02890.
  (2S)-Ethylmalonyl-CoA <=> (2R)-Ethylmalonyl-CoA (R09979, EC 5.1.99.1). Catalysed by methylmalonyl-CoA/ethylmalonyl-CoA epimerase: mce.
  D-Erythrose 4-phosphate + Glycerone phosphate <=> Sedoheptulose 1,7-bisphosphate. Sedoheptulose 1,7-bisphosphate <=> Glycerone phosphate + D-Erythrose 4-phosphate (R01829, EC 4.1.2.13). Catalysed by fructose-bisphosphate aldolase, class I: FEZ18_08555.
  5-Oxopentanoate <=> Glutarate. 5-Oxopentanoate + NAD+ + H2O <=> Glutarate + NADH + H+ (R02401, EC 1.2.1.20). Catalysed by succinate-semialdehyde dehydrogenase / glutarate-semialdehyde dehydrogenase: FEZ18_01470.
  Glutaryl-CoA <=> Crotonoyl-CoA. Glutaryl-CoA + Electron-transferring flavoprotein <=> Crotonoyl-CoA + Reduced electron-transferring flavoprotein + CO2 (R02488, EC 1.3.8.6). Catalysed by glutaryl-CoA dehydrogenase: FEZ18_03830.
  L-2-Aminoadipate 6-semialdehyde <=> L-2-Aminoadipate (R13037). Catalysed by L-aminoadipate-semialdehyde dehydrogenase: FEZ18_05060.
  alpha-D-Glucose 6-phosphate <=> beta-D-Glucose 6-phosphate (R02739, EC 5.3.1.9). Catalysed by glucose-6-phosphate isomerase: FEZ18_07755.
  Uridine <=> alpha-D-Ribose 1-phosphate. Uridine + Orthophosphate <=> Uracil + alpha-D-Ribose 1-phosphate (R01876, EC 2.4.2.3). Catalysed by uridine phosphorylase: FEZ18_01245.
  Thiamin monophosphate <=> Thiamin diphosphate. ATP + Thiamin monophosphate <=> ADP + Thiamin diphosphate (R00617, EC 2.7.4.16). Catalysed by thiamine-monophosphate kinase: thiL (FEZ18_07890).
  2-Methoxy-6-all-trans-polyprenyl-1,4-benzoquinol <=> 5-Methoxy-2-methyl-3-(all-trans-polyprenyl)benzene-1,4-diol. S-Adenosyl-L-methionine + 2-Methoxy-6-all-trans-polyprenyl-1,4-benzoquinol <=> S-Adenosyl-L-homocysteine + 5-Methoxy-2-methyl-3-(all-trans-polyprenyl)benzene-1,4-diol (R09737, EC 2.1.1.201). Catalysed by demethylmenaquinone methyltransferase / 2-methoxy-6-polyprenyl-1,4-benzoquinol methylase: ubiE.
  UDP-glucose <=> UDP-glucuronate. UDP-glucose + H2O + 2 NAD+ <=> UDP-glucuronate + 2 NADH + 2 H+ (R00286, EC 1.1.1.22). Catalysed by UDPglucose 6-dehydrogenase: FEZ18_06275.
  beta-D-Glucuronoside <=> D-Glucuronate. H2O + beta-D-Glucuronoside <=> D-Glucuronate + Alcohol (R01478, EC 3.2.1.31). Catalysed by beta-glucuronidase: FEZ18_04385.
  L-Homocysteine <=> L-Methionine. 5-Methyltetrahydrofolate + L-Homocysteine <=> Tetrahydrofolate + L-Methionine (R00946, EC 2.1.1.13). Catalysed by 5-methyltetrahydrofolate--homocysteine methyltransferase: FEZ18_10025, metH (FEZ18_10030).
  Cob(II)yrinate a,c diamide <=> Adenosyl cobyrinate a,c diamide. 2 ATP + 2 Cob(II)yrinate a,c diamide + [Reduced NADPH---hemoprotein reductase] <=> 2 Triphosphate + 2 Adenosyl cobyrinate a,c diamide + [Oxidized NADPH---hemoprotein reductase] (R12184, EC 2.5.1.17). Catalysed by cob(I)alamin adenosyltransferase: FEZ18_11040.
  2-Hydroxy-6-ketononatrienedioate <=> 2-Hydroxy-2,4-pentadienoate. 2-Hydroxy-6-ketononatrienedioate + H2O <=> 2-Hydroxy-2,4-pentadienoate + Fumarate (R06789, EC 3.7.1.14). Catalysed by 2-hydroxy-6-oxonona-2,4-dienedioate hydrolase: FEZ18_03605.
  (GlcA)2 (GlcNAc)1 (S)1 <=> (GlcA)1 (GlcNAc)1 (S)1. G13040 + H2O <=> G09660 + D-Glucuronate (R07818, EC 3.2.1.31). Catalysed by beta-glucuronidase: FEZ18_04385.
  (3S)-3-Hydroxyadipyl-CoA <=> 3-Oxoadipyl-CoA. (3S)-3-Hydroxyadipyl-CoA + NAD+ <=> 3-Oxoadipyl-CoA + NADH + H+ (R06941, EC 1.1.1.157). Catalysed by 3-hydroxybutyryl-CoA dehydrogenase: FEZ18_11790.
  3-Oxoadipyl-CoA <=> Succinyl-CoA. Succinyl-CoA + Acetyl-CoA <=> CoA + 3-Oxoadipyl-CoA (R00829, EC 2.3.1.16). Catalysed by acetyl-CoA acyltransferase: FEZ18_02890.
  Coproporphyrin III <=> Fe-coproporphyrin III. Fe-coproporphyrin III + 2 H+ <=> Coproporphyrin III + Fe2+ (R11329, EC 4.99.1.9). Catalysed by protoporphyrin/coproporphyrin ferrochelatase: FEZ18_05825.
  Glycine <=> Iminoglycine. Glycine + Oxygen <=> Iminoglycine + Hydrogen peroxide (R07463, EC 1.4.3.19). Catalysed by glycine oxidase: FEZ18_09195.
  (Z)-But-2-ene-1,2,3-tricarboxylate <=> (2S,3R)-3-Hydroxybutane-1,2,3-tricarboxylate. (2S,3R)-3-Hydroxybutane-1,2,3-tricarboxylate <=> (Z)-But-2-ene-1,2,3-tricarboxylate + H2O (R04425, EC 4.2.1.99). Catalysed by aconitate hydratase A / 2-methylisocitrate dehydratase: FEZ18_09630.
  L-Leucine <=> 4-Methyl-2-oxopentanoate. L-Leucine + 2-Oxoglutarate <=> 4-Methyl-2-oxopentanoate + L-Glutamate (R01090, EC 2.6.1.42). Catalysed by branched-chain amino acid aminotransferase: FEZ18_01995, FEZ18_09355.
  4-Methyl-2-oxopentanoate + Thiamin diphosphate <=> 3-Methyl-1-hydroxybutyl-ThPP + CO2 (R07601, EC 1.2.4.4). Catalysed by 2-oxoisovalerate dehydrogenase E1 component: FEZ18_01225.
  3-Methyl-1-hydroxybutyl-ThPP + Enzyme N6-(lipoyl)lysine <=> [Dihydrolipoyllysine-residue (2-methylpropanoyl)transferase] S-(3-methylbutanoyl)dihydrolipoyllysine + Thiamin diphosphate (R07602, EC 1.2.4.4). Catalysed by 2-oxoisovalerate dehydrogenase E1 component: FEZ18_01225.
  3-Methylcrotonyl-CoA <=> 3-Methylglutaconyl-CoA. ATP + 3-Methylcrotonyl-CoA + HCO3- <=> ADP + Orthophosphate + 3-Methylglutaconyl-CoA (R04138, EC 6.4.1.4). Catalysed by 3-methylcrotonyl-CoA carboxylase beta subunit: FEZ18_12550.
  D-Glyceraldehyde 3-phosphate + Pyruvate <=> 1-Deoxy-D-xylulose 5-phosphate. Pyruvate + D-Glyceraldehyde 3-phosphate <=> 1-Deoxy-D-xylulose 5-phosphate + CO2 (R05636, EC 2.2.1.7). Catalysed by 1-deoxy-D-xylulose-5-phosphate synthase: dxs (FEZ18_05370).
  Coenzyme M 7-mercaptoheptanoylthreonine-phosphate heterodisulfide <=> Coenzyme B + Coenzyme M. Coenzyme M 7-mercaptoheptanoylthreonine-phosphate heterodisulfide + Dihydromethanophenazine <=> Coenzyme B + Coenzyme M + Methanophenazine (R04540, EC 1.8.98.1). Catalysed by heterodisulfide reductase subunit D: FEZ18_01120.
  Indoleglycerol phosphate <=> Indole. Indoleglycerol phosphate <=> Indole + D-Glyceraldehyde 3-phosphate (R02340, EC 4.2.1.20). Catalysed by tryptophan synthase alpha chain: FEZ18_10340; tryptophan synthase beta chain: trpB.
  Nitrous oxide <=> Nitrogen. Nitrogen + 2 Ferricytochrome c + H2O <=> Nitrous oxide + 2 Ferrocytochrome c + 2 H+ (R02804, EC 1.7.2.4). Catalysed by nitrous-oxide reductase: nosZ (FEZ18_05500).
  Acetate <=> Acetyl-CoA. ATP + Acetate + CoA <=> AMP + Diphosphate + Acetyl-CoA (R00235, EC 6.2.1.1). Catalysed by acetyl-CoA synthetase: acs (FEZ18_02225).
  5,10-Methylenetetrahydrofolate <=> 5-Methyltetrahydrofolate. 5-Methyltetrahydrofolate + NAD+ <=> 5,10-Methylenetetrahydrofolate + NADH + H+ (R07168, EC 1.5.1.54). Catalysed by methylenetetrahydrofolate reductase (NADH): metF (FEZ18_10035).
  2-Oxo-3-hydroxy-4-phosphobutanoate <=> O-Phospho-4-hydroxy-L-threonine. O-Phospho-4-hydroxy-L-threonine + 2-Oxoglutarate <=> 2-Oxo-3-hydroxy-4-phosphobutanoate + L-Glutamate (R05085, EC 2.6.1.52). Catalysed by phosphoserine aminotransferase: serC.
  3-Amino-2-oxopropyl phosphate <=> Pyridoxine phosphate. 3-Amino-2-oxopropyl phosphate + 1-Deoxy-D-xylulose 5-phosphate <=> Pyridoxine phosphate + Orthophosphate + 2 H2O (R05838, EC 2.6.99.2). Catalysed by pyridoxine 5-phosphate synthase: FEZ18_04045.
  Pyridoxine phosphate <=> Pyridoxal phosphate. Pyridoxine phosphate + Oxygen <=> Hydrogen peroxide + Pyridoxal phosphate (R00278, EC 1.4.3.5). Catalysed by pyridoxamine 5'-phosphate oxidase: pdxH (FEZ18_12605).
  D-Glyceraldehyde 3-phosphate <=> 3-Phospho-D-glycerate. D-Glyceraldehyde 3-phosphate + NADP+ + H2O <=> 3-Phospho-D-glycerate + NADPH + H+ (R01058, EC 1.2.1.9). Catalysed by glyceraldehyde-3-phosphate dehydrogenase (NADP+): FEZ18_09880.
  IMP <=> Inosine. IMP + H2O <=> Inosine + Orthophosphate (R01126, EC 3.1.3.5). Catalysed by 5'-nucleotidase: FEZ18_14565; 5'/3'-nucleotidase: surE.
  AMP <=> Adenosine. AMP + H2O <=> Adenosine + Orthophosphate (R00183, EC 3.1.3.5). Catalysed by 5'-nucleotidase: FEZ18_14565; 5'/3'-nucleotidase: surE.
  Inosine <=> Hypoxanthine. Inosine + Orthophosphate <=> Hypoxanthine + alpha-D-Ribose 1-phosphate (R01863, EC 2.4.2.1). Catalysed by purine-nucleoside phosphorylase: FEZ18_04570; purine-nucleoside phosphorylase: deoD.
  Thiamin monophosphate <=> Thiamine. Thiamin monophosphate + H2O <=> Thiamine + Orthophosphate (R02135, EC 3.1.3.100). Catalysed by ribosome biogenesis GTPase / thiamine phosphate phosphatase: rsgA (FEZ18_03235).
  2-trans,6-trans-Farnesal <=> Farnesoic acid. 2-trans,6-trans-Farnesal + NAD+ + H2O <=> Farnesoic acid + NADH + H+ (R08146, EC 1.2.1.3). Catalysed by aldehyde dehydrogenase (NAD+): FEZ18_07055.
  Pimeloyl-[acyl-carrier protein] <=> 8-Amino-7-oxononanoate. Pimeloyl-[acyl-carrier protein] + L-Alanine <=> 8-Amino-7-oxononanoate + Acyl-carrier protein + CO2 (R10124, EC 2.3.1.47). Catalysed by 8-amino-7-oxononanoate synthase: FEZ18_07250.
  Pimeloyl-CoA <=> 8-Amino-7-oxononanoate. Pimeloyl-CoA + L-Alanine <=> 8-Amino-7-oxononanoate + CoA + CO2 (R03210, EC 2.3.1.47). Catalysed by 8-amino-7-oxononanoate synthase: FEZ18_07250.
  L-Threonine <=> 2-Oxobutanoate. L-Threonine <=> 2-Oxobutanoate + Ammonia (R00996, EC 4.3.1.19). Catalysed by threonine dehydratase: ilvA (FEZ18_09875).
  (Gal)1 (GlcNAc)2 (S)1 <=> (Gal)1 (GlcNAc)1 (S)1. G13074 + H2O <=> G01391 + N-Acetyl-D-glucosamine (R07809, EC 3.2.1.52). Catalysed by hexosaminidase: FEZ18_00850, FEZ18_02255.
  (Gal)1 (GlcNAc)2 (S)2 <=> (Gal)1 (GlcNAc)1 (S)1. G13073 + H2O <=> G01391 + N-Acetyl-D-glucosamine 6-sulfate (R07810, EC 3.2.1.52). Catalysed by hexosaminidase: FEZ18_00850, FEZ18_02255.
  L-Cystathionine <=> L-Cysteine. L-Cystathionine + H2O <=> L-Cysteine + Ammonia + 2-Oxobutanoate (R01001, EC 4.4.1.1). Catalysed by cystathionine gamma-lyase: FEZ18_05620.
  7,8-Dihydroneopterin 3'-triphosphate <=> 6-Pyruvoyltetrahydropterin. 7,8-Dihydroneopterin 3'-triphosphate <=> 6-Pyruvoyltetrahydropterin + Triphosphate (R04286, EC 4.2.3.12). Catalysed by 6-pyruvoyltetrahydropterin/6-carboxytetrahydropterin synthase: FEZ18_06570, FEZ18_09555.
  L-Serine <=> O-Acetyl-L-serine. L-Serine + Acetyl-CoA <=> O-Acetyl-L-serine + CoA (R00586, EC 2.3.1.30). Catalysed by serine O-acetyltransferase: FEZ18_10015.
  Ammonia <=> L-Glutamine. ATP + L-Glutamate + Ammonia <=> ADP + Orthophosphate + L-Glutamine (R00253, EC 6.3.1.2). Catalysed by glutamine synthetase: FEZ18_01525.
  N-Acetylornithine <=> L-Ornithine. N-Acetylornithine + H2O <=> Acetate + L-Ornithine (R00669, EC 3.5.1.16). Catalysed by acetylornithine deacetylase: FEZ18_09920.
  D-Galacturonate <=> D-Tagaturonate (R01983, EC 5.3.1.12). Catalysed by glucuronate isomerase: uxaC.
  L-Serine <=> Pyruvate. L-Serine <=> Pyruvate + Ammonia (R00220, EC 4.3.1.17, 4.3.1.19). Catalysed by L-serine dehydratase: FEZ18_12750; threonine dehydratase: ilvA.
  3-Aminopropanal <=> beta-Alanine. 3-Aminopropanal + NAD+ + H2O <=> beta-Alanine + NADH + H+ (R00904, EC 1.2.1.3). Catalysed by aldehyde dehydrogenase (NAD+): FEZ18_07055.
  UDP-2-acetamido-2-deoxy-alpha-D-ribo-hex-3-uluronate <=> UDP-2-acetamido-3-amino-2,3-dideoxy-alpha-D-glucuronate. UDP-2-acetamido-2-deoxy-alpha-D-ribo-hex-3-uluronate + L-Glutamate <=> UDP-2-acetamido-3-amino-2,3-dideoxy-alpha-D-glucuronate + 2-Oxoglutarate (R10141, EC 2.6.1.98). Catalysed by UDP-2-acetamido-2-deoxy-ribo-hexuluronate aminotransferase: FEZ18_09745.
  N4-Acetylaminobutanal <=> 4-Acetamidobutanoate. N4-Acetylaminobutanal + NAD+ + H2O <=> 4-Acetamidobutanoate + NADH + H+ (R05050, EC 1.2.1.3). Catalysed by aldehyde dehydrogenase (NAD+): FEZ18_07055.
  Sulfate <=> Adenylyl sulfate. ATP + Sulfate <=> Diphosphate + Adenylyl sulfate (R00529, EC 2.7.7.4). Catalysed by sulfate adenylyltransferase subunit 1: FEZ18_10005; sulfate adenylyltransferase subunit 2: cysD (FEZ18_10000).
  3'-Phosphoadenylyl sulfate <=> Sulfite. Thioredoxin + 3'-Phosphoadenylyl sulfate <=> Thioredoxin disulfide + Sulfite + Adenosine 3',5'-bisphosphate (R02021, EC 1.8.4.8). Catalysed by phosphoadenosine phosphosulfate reductase: FEZ18_09995.
  2-Oxo-2,3-dihydrofuran-5-acetate <=> 3-Oxoadipate. 2-Oxo-2,3-dihydrofuran-5-acetate + H2O <=> 3-Oxoadipate (R02991, EC 3.1.1.24). Catalysed by 3-oxoadipate enol-lactonase: FEZ18_07440.
  1-Acyl-sn-glycerol 3-phosphate <=> Phosphatidate. Phosphatidate + CoA <=> 1-Acyl-sn-glycerol 3-phosphate + Acyl-CoA (R02241, EC 2.3.1.51). Catalysed by 1-acyl-sn-glycerol-3-phosphate acyltransferase: FEZ18_06090, FEZ18_07075.
  2,5-Dioxopentanoate <=> 2-Oxoglutarate. 2,5-Dioxopentanoate + NADP+ + H2O <=> 2-Oxoglutarate + NADPH + H+ (R00264, EC 1.2.1.3). Catalysed by aldehyde dehydrogenase (NAD+): FEZ18_07055.
  Canthaxanthin <=> Phoenicoxanthin. Canthaxanthin + 2 Reduced ferredoxin + H+ + Oxygen <=> Phoenicoxanthin + 2 Oxidized ferredoxin + H2O (R07568, EC 1.14.15.24). Catalysed by beta-carotene 3-hydroxylase: FEZ18_00450.
  Phoenicoxanthin <=> Astaxanthin. Phoenicoxanthin + 2 Reduced ferredoxin + H+ + Oxygen <=> Astaxanthin + 2 Oxidized ferredoxin + H2O (R07572, EC 1.14.15.24). Catalysed by beta-carotene 3-hydroxylase: FEZ18_00450.
  1,6-Anhydro-N-acetyl-beta-muramate <=> N-Acetylmuramic acid 6-phosphate. ATP + 1,6-Anhydro-N-acetyl-beta-muramate + H2O <=> ADP + N-Acetylmuramic acid 6-phosphate (R12755, EC 2.7.1.170). Catalysed by anhydro-N-acetylmuramic acid kinase: FEZ18_04520.
  Prephenate <=> 3-(4-Hydroxyphenyl)pyruvate. Prephenate + NAD+ <=> 3-(4-Hydroxyphenyl)pyruvate + CO2 + NADH + H+ (R01728, EC 1.3.1.12). Catalysed by prephenate dehydrogenase: FEZ18_03250.
  Succinate semialdehyde <=> Succinate. Succinate semialdehyde + NAD+ + H2O <=> Succinate + NADH + H+ (R00713, EC 1.2.1.16). Catalysed by succinate-semialdehyde dehydrogenase / glutarate-semialdehyde dehydrogenase: FEZ18_01470.
  Succinate semialdehyde <=> Succinate. Succinate semialdehyde + NADP+ + H2O <=> Succinate + NADPH + H+ (R00714, EC 1.2.1.16, 1.2.1.79). Catalysed by succinate-semialdehyde dehydrogenase / glutarate-semialdehyde dehydrogenase: FEZ18_01470.
  alpha-D-Glucose 6-phosphate <=> D-Glucose 1-phosphate. D-Glucose 1-phosphate <=> alpha-D-Glucose 6-phosphate (R00959, EC 5.4.2.2). Catalysed by phosphoglucomutase: FEZ18_02585.
  L-Arogenate <=> L-Phenylalanine. L-Arogenate <=> L-Phenylalanine + H2O + CO2 (R00691, EC 4.2.1.51). Catalysed by prephenate dehydratase: FEZ18_03260.
  L-Glutamate 5-semialdehyde <=> L-Glutamate. L-Glutamate 5-semialdehyde + NADP+ + H2O <=> L-Glutamate + NADPH + H+ (R13148, EC 1.2.1.88). Catalysed by 1-pyrroline-5-carboxylate dehydrogenase: pruA (FEZ18_10720).
  D-Glucose 1-phosphate <=> D-Glucose 6-phosphate (R08639, EC 5.4.2.2). Catalysed by phosphoglucomutase: FEZ18_02585.
  UDP-alpha-D-galactose <=> UDP-alpha-D-galactofuranose (R00505, EC 5.4.99.9). Catalysed by UDP-galactopyranose mutase: glf (FEZ18_00500).
  Hexadecanoic acid <=> Palmitoyl-CoA. ATP + Hexadecanoic acid + CoA <=> AMP + Palmitoyl-CoA + Diphosphate (R01280, EC 6.2.1.3). Catalysed by long-chain-fatty-acid---CoA ligase: FEZ18_02860.
  D-Ribose 5-phosphate <=> 5-Phospho-alpha-D-ribose 1-diphosphate. ATP + D-Ribose 5-phosphate <=> AMP + 5-Phospho-alpha-D-ribose 1-diphosphate (R01049, EC 2.7.6.1). Catalysed by ribose-phosphate pyrophosphokinase: FEZ18_07135, FEZ18_08505.
  2-Oxoadipate <=> Glutaryl-CoA. 2-Oxoadipate + CoA + NAD+ <=> Glutaryl-CoA + CO2 + NADH + H+ (R01933, EC 1.2.1.-). Catalysed by dihydrolipoyl dehydrogenase: lpdA; 2-oxoglutarate dehydrogenase E2 component (dihydrolipoamide succinyltransferase): odhB, FEZ18_10675.
  Malonyl-[acyl-carrier protein] + Hexadecanoyl-[acp] <=> 3-Oxostearoyl-[acp]. Hexadecanoyl-[acp] + Malonyl-[acyl-carrier protein] <=> 3-Oxostearoyl-[acp] + Acyl-carrier protein + CO2 (R07762, EC 2.3.1.179, 2.3.1.41). Catalysed by 3-oxoacyl-[acyl-carrier-protein] synthase I: FEZ18_06965; 3-oxoacyl-[acyl-carrier-protein] synthase II: fabF.
  3-Oxostearoyl-[acp] <=> (3R)-3-Hydroxyoctadecanoyl-[acyl-carrier protein]. 3-Oxostearoyl-[acp] + NADPH + H+ <=> (3R)-3-Hydroxyoctadecanoyl-[acyl-carrier protein] + NADP+ (R07763, EC 1.1.1.100). Catalysed by 3-oxoacyl-[acyl-carrier protein] reductase: FEZ18_01895, FEZ18_08835, FEZ18_11745, fabG.
  (3R)-3-Hydroxyoctadecanoyl-[acyl-carrier protein] <=> (2E)-Octadecenoyl-[acp]. (3R)-3-Hydroxyoctadecanoyl-[acyl-carrier protein] <=> (2E)-Octadecenoyl-[acp] + H2O (R07764, EC 2.3.1.-, 4.2.1.-). Catalysed by 3-hydroxyacyl-[acyl-carrier-protein] dehydratase: FEZ18_06960.
  (2E)-Octadecenoyl-[acp] <=> Octadecanoyl-[acyl-carrier protein]. (2E)-Octadecenoyl-[acp] + NADH + H+ <=> Octadecanoyl-[acyl-carrier protein] + NAD+ (R07765, EC 1.3.1.9). Catalysed by enoyl-[acyl-carrier protein] reductase I: FEZ18_14520; enoyl-[acyl-carrier protein] reductase II: FEZ18_11000.
  Retinol <=> Retinal. Retinol + NAD+ <=> Retinal + NADH + H+ (R02124, EC 1.1.1.105). Catalysed by all-trans-retinol dehydrogenase (NAD+): FEZ18_07050.
  Links beta-Carotene and Zeaxanthin. beta-Carotene + 4 Reduced ferredoxin + 2 H+ + 2 Oxygen <=> Zeaxanthin + 4 Oxidized ferredoxin + 2 H2O (R09747, EC 1.14.15.24). Catalysed by beta-carotene 3-hydroxylase: FEZ18_00450.
  Acyl-carrier protein <=> Pantetheine 4'-phosphate. Acyl-carrier protein + H2O <=> Pantetheine 4'-phosphate + Apo-[acyl-carrier protein] (R01623, EC 3.1.4.14). Catalysed by acyl carrier protein phosphodiesterase: FEZ18_00625.
  Hexadecanoyl-[acp] <=> Hexadecenoyl-[acyl-carrier protein]. Hexadecanoyl-[acp] + 2 Reduced ferredoxin + Oxygen + 2 H+ <=> Hexadecenoyl-[acyl-carrier protein] + 2 Oxidized ferredoxin + 2 H2O (R08161, EC 1.14.19.2). Catalysed by acyl-[acyl-carrier protein] desaturase: FEZ18_07070.
  Acetoacetyl-CoA <=> Acetoacetate. Succinyl-CoA + Acetoacetate <=> Succinate + Acetoacetyl-CoA (R00410, EC 2.8.3.5). Catalysed by 3-oxoacid CoA-transferase subunit A: FEZ18_05575; 3-oxoacid CoA-transferase subunit B: FEZ18_05580.
  Acetoacetyl-CoA <=> (S)-3-Hydroxybutanoyl-CoA. (S)-3-Hydroxybutanoyl-CoA + NADP+ <=> Acetoacetyl-CoA + NADPH + H+ (R01976, EC 1.1.1.157). Catalysed by 3-hydroxybutyryl-CoA dehydrogenase: FEZ18_11790.
  Crotonoyl-CoA <=> Butanoyl-CoA. Butanoyl-CoA + NAD+ <=> Crotonoyl-CoA + NADH + H+ (R01171, EC 1.3.1.44). Catalysed by enoyl-[acyl-carrier protein] reductase / trans-2-enoyl-CoA reductase (NAD+): FEZ18_11825.
  Propanoyl-CoA <=> Propanoyl phosphate. Propanoyl-CoA + Orthophosphate <=> Propanoyl phosphate + CoA (R00921, EC 2.3.1.8). Catalysed by phosphate acetyltransferase: FEZ18_03270.
  Propanoyl-CoA <=> 2-Methylacetoacetyl-CoA. Propanoyl-CoA + Acetyl-CoA <=> CoA + 2-Methylacetoacetyl-CoA (R00927, EC 2.3.1.16). Catalysed by acetyl-CoA acyltransferase: FEZ18_02890.
  Fumarate <=> L-Aspartate. L-Aspartate <=> Fumarate + Ammonia (R00490, EC 4.3.1.1). Catalysed by aspartate ammonia-lyase: aspA (FEZ18_09340).
  L-Glutamate <=> L-Glutamine. L-Glutamine + H2O <=> L-Glutamate + Ammonia (R00256, EC 6.3.5.5). Catalysed by carbamoyl-phosphate synthase large subunit: carB, FEZ18_14290; carbamoyl-phosphate synthase small subunit: carA.
  2-Oxoglutaramate <=> 2-Oxoglutarate. 2-Oxoglutaramate + H2O <=> 2-Oxoglutarate + Ammonia (R00269, EC 3.5.1.3). Catalysed by omega-amidase: FEZ18_04770.
  L-Glutamate <=> D-Glutamate (R00260, EC 5.1.1.3). Catalysed by glutamate racemase: murI (FEZ18_04085).
  L-Glutamate <=> (S)-1-Pyrroline-5-carboxylate. (S)-1-Pyrroline-5-carboxylate + NAD+ + 2 H2O <=> L-Glutamate + NADH + H+ (R00707, EC 1.2.1.88). Catalysed by 1-pyrroline-5-carboxylate dehydrogenase: pruA.
  (4R)-4-Hydroxy-2-oxoglutarate <=> L-erythro-4-Hydroxyglutamate. L-erythro-4-Hydroxyglutamate + 2-Oxoglutarate <=> (4R)-4-Hydroxy-2-oxoglutarate + L-Glutamate (R05052, EC 2.6.1.1). Catalysed by aspartate aminotransferase: FEZ18_11670, FEZ18_12430.

This pathway is Metabolic pathways - Oceanihabitans sp. IOP_32.
KEGG pathway oci01100
